Glutathione metabolism in Staphylococcus aureus M0415
Subsystem of AGORA2 Staphylococcus aureus M0415, a genome-scale metabolic model of Staphylococcus aureus M0415, version 2.01. It holds 6 reactions and 4 genes.

reaction | equation | compartment | EC | gene rule | PMID
(5-Glutamyl)-peptide:amino-acid 5-glutamyltransferase | L-3-Cyanoalanine + L-glutamate + H+ <=> gamma-Glutamyl-beta-cyanoalanine + H2O | cytosol | 2.3.2.2 | B963_RS08275 | -
(5-Glutamyl)-peptide:amino-acid 5-glutamyltransferase | L-3-Cyanoalanine + L-glutamate + 2 H+ => gamma-Glutamyl-3-aminopropiononitrile + CO2 + H2O | cytosol | 2.3.2.2 | B963_RS08275 | -
Alanyl Aminopeptidase (Cys-Gly) | L-cysteinylglycine + H2O => L-cysteine + Glycine | cytosol | 3.4.11.1, 3.4.11.2, 3.4.11.23, 3.4.13.-, 3.4.13.18 | B963_RS16950 or B963_RS11710 or B963_RS15065 | -
Gamma-Glutamylcysteine Synthetase | ATP + L-cysteine + L-glutamate => ADP + gamma-L-Glutamyl-L-cysteine + H+ + phosphate | cytosol | 6.3.2.2 | - | -
Glutathione Synthetase | ATP + gamma-L-Glutamyl-L-cysteine + Glycine => ADP + Reduced glutathione + H+ + phosphate | cytosol | 6.3.2.3 | - | -
Gamma-glutamyltransferase | L-cysteinylglycine + L-glutamate => Reduced glutathione + H2O | cytosol | 2.3.2.2 | B963_RS08275 | -

Genes: B963_RS08275, B963_RS16950, B963_RS11710, B963_RS15065